AGORA2 Staphylococcus aureus M0660: Unassigned
Organism: Staphylococcus aureus M0660
5 reactions and 4 genes.

reaction | equation | compartment | EC | gene rule | PMID
r0318i: Propanoate:CoA ligase (AMP-forming) irreversible | ATP + H+ + Propionate -> Propinol adenylate + Diphosphate | cytosol | - | B458_RS11195 | -
r0220: Propinol Adenylate:Coa Ligase (AMP-Forming) Ec:6.2.1.17 Ec:6.2.1.1 | Propinol adenylate + CoA <-> AMP + H+ + Propanoyl-CoA | cytosol | 6.2.1.17 | B458_RS11195 | -
r0339: ATP:(R)-Glycerate 3-Phosphotransferase Ec:2.7.1.31 | ATP + D-glycerate -> 3-Phospho-D-glycerate + ADP + H+ | cytosol | 2.7.1.31 | B458_RS16140 or B458_RS05435 | -
r0422: Isocitrate:NADP+ Oxidoreductase (Decarboxylating) Ec:1.1.1.42 | Isocitrate + NADP+ <-> oxalatosuccinate(3-) + H+ + NADPH | cytosol | 1.1.1.42 | B458_RS11005 | -
r0082: Oxalosuccinate:NADP+ Oxidoreductase (Decarboxylating) Ec:1.1.1.42 | oxalatosuccinate(3-) + H+ -> 2-Oxoglutarate + CO2 | cytosol | 1.1.1.42 | B458_RS11005 | -

Genes: B458_RS11005, B458_RS11195, B458_RS16140, B458_RS05435